blankName (saracardoso/Metabolic_Models): Transport reactions (part 4 of 23)
Organism: Homo sapiens
4034 reactions and 586 genes.

439. MAR06035
   acetate [cytosol] + retinoate [extracellular] => acetate [extracellular] + retinoate [cytosol]
   Genes: SLC16A8 or SLC16A6 or SLC16A7 or SLC16A3 or SLC16A1 or SLC16A4 or SLC16A5
   Evidence: PMID 12739169
   MetaNetX MNXR106016 Closed in the default model.

440. MAR05292
   acetate [cytosol] <=> acetate [mitochondria]
   Genes: SLC16A12 or SLC16A9 or SLC16A13
   Evidence: PMID 11004451, 911815
   Rhea 27817, 27814; MetaNetX MNXR95429

441. MAR09679
   acetate [peroxisome] <=> acetate [cytosol]
   Rhea 27817, 27814

442. MAR08496
   acetate [cytosol] <=> acetate [Golgi apparatus]
   Genes: SLC16A12 or SLC16A9 or SLC16A13
   Rhea 27817, 27814; MetaNetX MNXR95431

443. Acetate Mitochondrial Transport via Proton Symport (MAR00061), EC 2.1.1.4
   acetate [cytosol] + H+ [cytosol] => acetate [mitochondria] + H+ [mitochondria]
   Evidence: PMID 10198029, 15755952
   MetaNetX MNXR95429 Closed in the default model.

444. MAR06051
   butyrate [cytosol] + retinoate [extracellular] => butyrate [extracellular] + retinoate [cytosol]
   Genes: SLC16A8 or SLC16A6 or SLC16A7 or SLC16A3 or SLC16A1 or SLC16A4 or SLC16A5
   Evidence: PMID 12739169
   MetaNetX MNXR106032 Closed in the default model.

445. MAR06048
   butyrate [extracellular] + L-lactate [cytosol] => butyrate [cytosol] + L-lactate [extracellular]
   Genes: SLC16A8 or SLC16A6 or SLC16A7 or SLC16A3 or SLC16A1 or SLC16A4 or SLC16A5
   Evidence: PMID 12739169
   MetaNetX MNXR106029 Closed in the default model.

446. Butyrate Mitochondrial Transport via Proton Symport, Reversible (MAR00097)
   butyrate [cytosol] + H+ [cytosol] => H+ [mitochondria] + butyrate [mitochondria]
   Genes: SLC16A1
   MetaNetX MNXR96353 Closed in the default model.

447. MAR05998
   H+ [extracellular] + L-lactate [extracellular] => H+ [cytosol] + L-lactate [cytosol]
   Genes: SLC16A8 or SLC16A6 or SLC16A7 or SLC16A3 or SLC16A1 or SLC16A4 or SLC16A5
   Evidence: PMID 12739169, 18305372 Closed in the default model.

448. MAR06018
   L-lactate [cytosol] + pyruvate [extracellular] => L-lactate [extracellular] + pyruvate [cytosol]
   Genes: SLC16A8 or SLC16A6 or SLC16A7 or SLC16A3 or SLC16A1 or SLC16A4 or SLC16A5
   Evidence: PMID 12739169
   MetaNetX MNXR105999 Closed in the default model.

449. MAR06011
   2-hydroxybutyrate [cytosol] + L-lactate [extracellular] => 2-hydroxybutyrate [extracellular] + L-lactate [cytosol]
   Genes: SLC16A8 or SLC16A6 or SLC16A7 or SLC16A3 or SLC16A1 or SLC16A4 or SLC16A5
   Evidence: PMID 12739169
   MetaNetX MNXR105992 Closed in the default model.

450. MAR06038
   formate [extracellular] + L-lactate [cytosol] => formate [cytosol] + L-lactate [extracellular]
   Genes: SLC16A8 or SLC16A6 or SLC16A7 or SLC16A3 or SLC16A1 or SLC16A4 or SLC16A5
   Evidence: PMID 12739169
   MetaNetX MNXR106019 Closed in the default model.

451. MAR06040
   formate [cytosol] + retinoate [extracellular] => formate [extracellular] + retinoate [cytosol]
   Genes: SLC16A8 or SLC16A6 or SLC16A7 or SLC16A3 or SLC16A1 or SLC16A4 or SLC16A5
   Evidence: PMID 12739169
   MetaNetX MNXR106021 Closed in the default model.

452. MAR06041
   (R)-3-hydroxybutanoate [cytosol] + formate [extracellular] => (R)-3-hydroxybutanoate [extracellular] + formate [cytosol]
   Genes: SLC16A8 or SLC16A6 or SLC16A7 or SLC16A3 or SLC16A1 or SLC16A4 or SLC16A5
   Evidence: PMID 12739169
   MetaNetX MNXR106022 Closed in the default model.

453. MAR06529
   chloride [extracellular] + 2 formate [cytosol] => chloride [cytosol] + 2 formate [extracellular]
   Genes: SLC26A4 Closed in the default model.

454. MAR08670
   2 chloride [extracellular] + formate [cytosol] => 2 chloride [cytosol] + formate [extracellular]
   Genes: SLC26A6
   MetaNetX MNXR96763 Closed in the default model.

455. MAR04944
   formate [cytosol] => formate [mitochondria]
   Genes: SLC19A1
   Evidence: PMID 11300510, 16171773, 18288723, 3768436, 911815
   Rhea 29682, 29679; MetaNetX MNXR99620 Closed in the default model.

456. MAR08871
   formate [cytosol] <=> formate [nucleus]
   Rhea 29682, 29679; MetaNetX MNXR99625

457. MAR04942
   formate [cytosol] <=> formate [endoplasmic reticulum]
   Genes: SLC19A1
   Evidence: PMID 11300510, 16171773, 18288723, 3768436, 911815
   Rhea 29682, 29679; MetaNetX MNXR99620

458. MAR06050
   (R)-3-hydroxybutanoate [cytosol] + L-lactate [extracellular] => (R)-3-hydroxybutanoate [extracellular] + L-lactate [cytosol]
   Genes: SLC16A8 or SLC16A6 or SLC16A7 or SLC16A3 or SLC16A1 or SLC16A4 or SLC16A5
   Evidence: PMID 12739169
   MetaNetX MNXR106031 Closed in the default model.

459. MAR06042
   L-lactate [cytosol] + propanoate [extracellular] => L-lactate [extracellular] + propanoate [cytosol]
   Genes: SLC16A8 or SLC16A6 or SLC16A7 or SLC16A3 or SLC16A1 or SLC16A4 or SLC16A5
   Evidence: PMID 12739169
   MetaNetX MNXR106023 Closed in the default model.

460. MAR08515
   L-lactate [extracellular] + Na+ [extracellular] => L-lactate [cytosol] + Na+ [cytosol]
   Genes: SLC5A8 Closed in the default model.

461. MAR06049
   L-lactate [cytosol] + retinoate [extracellular] => L-lactate [extracellular] + retinoate [cytosol]
   Genes: SLC16A8 or SLC16A6 or SLC16A7 or SLC16A3 or SLC16A1 or SLC16A4 or SLC16A5
   Evidence: PMID 12739169
   MetaNetX MNXR106030 Closed in the default model.

462. Transport of 15-Keto-Prostaglandin F2A, Lactate Antiport (MAR09964), EC 3.1.1.4
   L-lactate [extracellular] + 15-Keto-Prostaglandin F2A [cytosol] <=> L-lactate [cytosol] + 15-Keto-Prostaglandin F2A [extracellular]
   Evidence: PMID 11997326

463. MAR09622
   L-lactate [cytosol] + urate [extracellular] => L-lactate [extracellular] + urate [cytosol]
   Genes: SLC22A12 Closed in the default model.

464. Transport of Prostaglandin A2, Lactate Antiport (MAR10022)
   L-lactate [extracellular] + prostaglandin A2 [cytosol] <=> L-lactate [cytosol] + prostaglandin A2 [extracellular]
   Evidence: PMID 11997326

465. MAR05411
   H+ [cytosol] + L-lactate [cytosol] => H+ [mitochondria] + L-lactate [mitochondria]
   Genes: SLC16A1
   Evidence: PMID 12811560, 18305372 Closed in the default model.

466. MAR03007
   H+ [cytosol] + L-lactate [cytosol] => H+ [peroxisome] + L-lactate [peroxisome]
   Genes: SLC16A1
   Evidence: PMID 12739169, 18305372
   MetaNetX MNXR101277 Closed in the default model.

467. Lactate Transport (MAR08977)
   L-lactate [peroxisome] => L-lactate [cytosol]
   Evidence: PMID 17173541
   MetaNetX MNXR100999 Closed in the default model.

468. Transport of L-Lactate via Diffusion, Mitochondrial (MAR01485), EC 2.3.1.21
   L-lactate [cytosol] => L-lactate [mitochondria]
   Genes: AQP9
   Evidence: PMID 12096044, 16126913, 9733774
   MetaNetX MNXR100999 Closed in the default model.

469. Transport of 6-Oxo-Prostaglandin F1Alpha, Lactate Antiport (MAR10152)
   6-oxo-prostaglandin F1alpha [cytosol] + L-lactate [extracellular] <=> L-lactate [cytosol] + 6-oxo-prostaglandin F1alpha [extracellular]
   Evidence: PMID 11997326

470. Transport of 15-Deoxy-Pgd2, Antiport with Lactate (MAR10168)
   15-deoxy-PGD2 [cytosol] + L-lactate [extracellular] <=> L-lactate [cytosol] + 15-deoxy-PGD2 [extracellular]
   Evidence: PMID 11997326

471. MAR06166
   glutathionyl-leukotriene C4 [cytosol] + HCO3- [cytosol] + prostaglandin A2 [extracellular] => glutathionyl-leukotriene C4 [extracellular] + HCO3- [extracellular] + prostaglandin A2 [cytosol]
   Genes: SLCO1B1
   Evidence: PMID 14579113, 11076396
   MetaNetX MNXR106157 Closed in the default model.

472. MAR06260
   prostaglandin A2 [cytosol] => prostaglandin A2 [extracellular]
   Evidence: PMID 12883891, 12856180, 11023036, 1554704, 18021224, 4553030, 793184, 8725559, 8781017, 12739169
   MetaNetX MNXR106239 Closed in the default model.

473. MAR06168
   HCO3- [cytosol] + prostaglandin A2 [extracellular] + S-glutathionyl-ethacrynic acid [cytosol] => HCO3- [extracellular] + prostaglandin A2 [cytosol] + S-glutathionyl-ethacrynic acid [extracellular]
   Genes: SLCO1B1
   Evidence: PMID 14579113, 11076396
   MetaNetX MNXR106159 Closed in the default model.

474. MAR06225
   GSH [cytosol] + HCO3- [cytosol] + prostaglandin A2 [extracellular] => GSH [extracellular] + HCO3- [extracellular] + prostaglandin A2 [cytosol]
   Genes: SLCO2A1
   Evidence: PMID 11076394, 11076396, 14579113
   MetaNetX MNXR106217 Closed in the default model.

475. Transport of Prostaglandin J2, Lactate Antiport (MAR10134)
   L-lactate [extracellular] + prostaglandin J2 [cytosol] => L-lactate [cytosol] + prostaglandin J2 [extracellular]
   Evidence: PMID 11997326 Closed in the default model.

476. Transport of Prostaglandin J2, Diffusion (MAR10135)
   prostaglandin J2 [cytosol] <=> prostaglandin J2 [extracellular]

477. Transport of Prostaglandin E3, Lactate Antiport (MAR10138)
   L-lactate [extracellular] + prostaglandin E3 [cytosol] => L-lactate [cytosol] + prostaglandin E3 [extracellular]
   Evidence: PMID 11997326 Closed in the default model.

478. MAR06193
   glutathionyl-leukotriene C4 [cytosol] + HCO3- [cytosol] + prostaglandin E3 [extracellular] => glutathionyl-leukotriene C4 [extracellular] + HCO3- [extracellular] + prostaglandin E3 [cytosol]
   Genes: SLCO1B1
   Evidence: PMID 14579113, 11076396
   MetaNetX MNXR106184 Closed in the default model.

479. MAR06269
   prostaglandin E3 [cytosol] => prostaglandin E3 [extracellular]
   Evidence: PMID 12883891, 12856180, 11023036, 1554704, 18021224, 4553030, 793184, 8725559, 8781017, 12739169
   MetaNetX MNXR106248 Closed in the default model.

480. MAR06194
   HCO3- [cytosol] + prostaglandin E3 [extracellular] + S-glutathionyl-2-4-dinitrobenzene [cytosol] => HCO3- [extracellular] + prostaglandin E3 [cytosol] + S-glutathionyl-2-4-dinitrobenzene [extracellular]
   Genes: SLCO1B1
   Evidence: PMID 14579113, 11076396
   MetaNetX MNXR106185 Closed in the default model.

481. Transport of Prostaglandin E3, Intracellular (MAR10139)
   prostaglandin E3 [nucleus] <=> prostaglandin E3 [cytosol]

482. MAR06195
   HCO3- [cytosol] + prostaglandin E3 [extracellular] + S-glutathionyl-ethacrynic acid [cytosol] => HCO3- [extracellular] + prostaglandin E3 [cytosol] + S-glutathionyl-ethacrynic acid [extracellular]
   Genes: SLCO1B1
   Evidence: PMID 14579113, 11076396
   MetaNetX MNXR106186 Closed in the default model.

483. MAR06234
   GSH [cytosol] + HCO3- [cytosol] + prostaglandin E3 [extracellular] => GSH [extracellular] + HCO3- [extracellular] + prostaglandin E3 [cytosol]
   Genes: SLCO2A1
   Evidence: PMID 11076394, 11076396, 14579113
   MetaNetX MNXR106226 Closed in the default model.

484. MAR05446
   ATP [cytosol] + H2O [cytosol] + urate [cytosol] => ADP [cytosol] + H+ [cytosol] + Pi [cytosol] + urate [extracellular]
   Genes: ABCC4
   Evidence: PMID 16586096
   Rhea 16462, 16461; MetaNetX MNXR105504

485. MAR09198
   urate [extracellular] => urate [cytosol]
   Genes: SLC2A9
   Rhea 60369, 60368 Closed in the default model.

486. Propionate Transport, Diffusion (MAR01641)
   propanoate [cytosol] => propanoate [mitochondria]
   Evidence: PMID 8135845
   MetaNetX MNXR103094 Closed in the default model.

487. Propionate Transport by Smct1 (MAR09900)
   Na+ [extracellular] + propanoate [extracellular] <=> Na+ [cytosol] + propanoate [cytosol]
   Genes: SLC5A8

488. MAR06052
   (R)-3-hydroxybutanoate [cytosol] + butyrate [extracellular] => (R)-3-hydroxybutanoate [extracellular] + butyrate [cytosol]
   Genes: SLC16A8 or SLC16A6 or SLC16A7 or SLC16A3 or SLC16A1 or SLC16A4 or SLC16A5
   Evidence: PMID 12739169
   MetaNetX MNXR106033 Closed in the default model.

489. Butyrate Transport by Smct1 (MAR09874)
   butyrate [extracellular] + Na+ [extracellular] => butyrate [cytosol] + Na+ [cytosol]
   Genes: SLC5A8 Closed in the default model.

490. Butyrate Transport via Proton Symport, Reversible (MAR11396)
   butyrate [extracellular] + H+ [extracellular] => butyrate [cytosol] + H+ [cytosol]
   Genes: SLC16A1
   Evidence: PMID 10510291, 11827462, 12739169, 7835905, 8476015, 9508842, 9649795, 9824713
   MetaNetX MNXR96353 Closed in the default model.

491. MAR06045
   (R)-3-hydroxybutanoate [cytosol] + propanoate [extracellular] => (R)-3-hydroxybutanoate [extracellular] + propanoate [cytosol]
   Genes: SLC16A8 or SLC16A6 or SLC16A7 or SLC16A3 or SLC16A1 or SLC16A4 or SLC16A5
   Evidence: PMID 12739169
   MetaNetX MNXR106026 Closed in the default model.

492. Propionate Transport, Diffusion (MAR01640)
   propanoate [extracellular] => propanoate [cytosol]
   Evidence: PMID 8135845
   MetaNetX MNXR103094 Closed in the default model.

493. MAR06053
   (R)-3-hydroxybutanoate [cytosol] + retinoate [extracellular] => (R)-3-hydroxybutanoate [extracellular] + retinoate [cytosol]
   Genes: SLC16A8 or SLC16A6 or SLC16A7 or SLC16A3 or SLC16A1 or SLC16A4 or SLC16A5
   Evidence: PMID 12739169
   MetaNetX MNXR106034 Closed in the default model.

494. MAR04977
   acetoacetate [cytosol] + H+ [cytosol] => acetoacetate [mitochondria] + H+ [mitochondria]
   Genes: SLC16A1
   Evidence: PMID 12739169, 18305372
   MetaNetX MNXR95207 Closed in the default model.

495. Acetoacetate Intracellular Transport Unknown Mechanism (MAR00056), EC 2.3.1.16
   acetoacetate [cytosol] => acetoacetate [peroxisome]
   Rhea 29754, 29751; MetaNetX MNXR95208 Closed in the default model.

496. MAR05016
   (R)-3-hydroxybutanoate [cytosol] + H+ [cytosol] => (R)-3-hydroxybutanoate [mitochondria] + H+ [mitochondria]
   Genes: SLC16A1
   Evidence: PMID 12739169, 18305372
   MetaNetX MNXR96249 Closed in the default model.

497. MAR05015
   (R)-3-hydroxybutanoate [mitochondria] + H+ [inner mitochondria] => (R)-3-hydroxybutanoate [cytosol] + H+ [mitochondria]
   MetaNetX MNXR96249

498. Transport of L-2-Aminoadipate (MAR09832)
   L-2-aminoadipate [extracellular] <=> L-2-aminoadipate [cytosol]

499. MAR05442
   ATP [cytosol] + GSH [cytosol] + H2O [cytosol] => ADP [cytosol] + GSH [extracellular] + H+ [cytosol] + Pi [cytosol]
   Genes: ABCC5
   Rhea 29788, 29787; MetaNetX MNXR100447 Closed in the default model.

500. MAR06221
   GSH [cytosol] + HCO3- [cytosol] + leukotriene A4 [extracellular] => GSH [extracellular] + HCO3- [extracellular] + leukotriene A4 [cytosol]
   Genes: SLCO2A1
   Evidence: PMID 11076394, 11076396, 14579113
   MetaNetX MNXR106213 Closed in the default model.

501. MAR06254
   leukotriene A4 [cytosol] => leukotriene A4 [extracellular]
   Genes: SLC22A10
   Evidence: PMID 12883891, 12856180, 11023036, 1554704, 18021224, 4553030, 793184, 8725559, 8781017, 12739169 Closed in the default model.

502. MAR06148
   glutathionyl-leukotriene C4 [cytosol] + HCO3- [cytosol] + leukotriene A4 [extracellular] => glutathionyl-leukotriene C4 [extracellular] + HCO3- [extracellular] + leukotriene A4 [cytosol]
   Genes: SLCO1B1
   Evidence: PMID 14579113, 11076396
   MetaNetX MNXR106139 Closed in the default model.

503. MAR01094
   leukotriene A4 [cytosol] <=> leukotriene A4 [nucleus]

504. MAR08914
   leukotriene A4 [cytosol] => leukotriene A4 [endoplasmic reticulum]
   MetaNetX MNXR101044 Closed in the default model.

505. MAR06149
   HCO3- [cytosol] + leukotriene A4 [extracellular] + S-glutathionyl-2-4-dinitrobenzene [cytosol] => HCO3- [extracellular] + leukotriene A4 [cytosol] + S-glutathionyl-2-4-dinitrobenzene [extracellular]
   Genes: SLCO1B1
   Evidence: PMID 14579113, 11076396
   MetaNetX MNXR106140 Closed in the default model.

506. MAR06150
   HCO3- [cytosol] + leukotriene A4 [extracellular] + S-glutathionyl-ethacrynic acid [cytosol] => HCO3- [extracellular] + leukotriene A4 [cytosol] + S-glutathionyl-ethacrynic acid [extracellular]
   Genes: SLCO1B1
   Evidence: PMID 14579113, 11076396
   MetaNetX MNXR106141 Closed in the default model.

507. MAR06222
   GSH [cytosol] + HCO3- [cytosol] + leukotriene B4 [extracellular] => GSH [extracellular] + HCO3- [extracellular] + leukotriene B4 [cytosol]
   Genes: SLCO2A1
   Evidence: PMID 11076394, 11076396, 14579113
   MetaNetX MNXR106214 Closed in the default model.

508. MAR06255
   leukotriene B4 [cytosol] => leukotriene B4 [extracellular]
   Genes: SLC22A10
   Evidence: PMID 12883891, 12856180, 11023036, 1554704, 18021224, 4553030, 793184, 8725559, 8781017, 12739169 Closed in the default model.

509. MAR06151
   glutathionyl-leukotriene C4 [cytosol] + HCO3- [cytosol] + leukotriene B4 [extracellular] => glutathionyl-leukotriene C4 [extracellular] + HCO3- [extracellular] + leukotriene B4 [cytosol]
   Genes: SLCO1B1
   Evidence: PMID 14579113, 11076396
   MetaNetX MNXR106142 Closed in the default model.

510. MAR01104
   leukotriene B4 [cytosol] <=> leukotriene B4 [peroxisome]

511. MAR08915
   leukotriene B4 [cytosol] <=> leukotriene B4 [endoplasmic reticulum]
   MetaNetX MNXR101045

512. MAR06152
   HCO3- [cytosol] + leukotriene B4 [extracellular] + S-glutathionyl-2-4-dinitrobenzene [cytosol] => HCO3- [extracellular] + leukotriene B4 [cytosol] + S-glutathionyl-2-4-dinitrobenzene [extracellular]
   Genes: SLCO1B1
   Evidence: PMID 14579113, 11076396
   MetaNetX MNXR106143 Closed in the default model.

513. MAR06226
   GSH [cytosol] + HCO3- [cytosol] + prostaglandin B1 [extracellular] => GSH [extracellular] + HCO3- [extracellular] + prostaglandin B1 [cytosol]
   Genes: SLCO2A1
   Evidence: PMID 11076394, 11076396, 14579113
   MetaNetX MNXR106218 Closed in the default model.

514. MAR06261
   prostaglandin B1 [cytosol] => prostaglandin B1 [extracellular]
   Genes: SLC22A10
   Evidence: PMID 12883891, 12856180, 11023036, 1554704, 18021224, 4553030, 793184, 8725559, 8781017, 12739169
   MetaNetX MNXR106240 Closed in the default model.

515. MAR06169
   glutathionyl-leukotriene C4 [cytosol] + HCO3- [cytosol] + prostaglandin B1 [extracellular] => glutathionyl-leukotriene C4 [extracellular] + HCO3- [extracellular] + prostaglandin B1 [cytosol]
   Genes: SLCO1B1
   Evidence: PMID 14579113, 11076396
   MetaNetX MNXR106160 Closed in the default model.

516. MAR06170
   HCO3- [cytosol] + prostaglandin B1 [extracellular] + S-glutathionyl-2-4-dinitrobenzene [cytosol] => HCO3- [extracellular] + prostaglandin B1 [cytosol] + S-glutathionyl-2-4-dinitrobenzene [extracellular]
   Genes: SLCO1B1
   Evidence: PMID 14579113, 11076396
   MetaNetX MNXR106161 Closed in the default model.

517. MAR06171
   HCO3- [cytosol] + prostaglandin B1 [extracellular] + S-glutathionyl-ethacrynic acid [cytosol] => HCO3- [extracellular] + prostaglandin B1 [cytosol] + S-glutathionyl-ethacrynic acid [extracellular]
   Genes: SLCO1B1
   Evidence: PMID 14579113, 11076396
   MetaNetX MNXR106162 Closed in the default model.

518. MAR06228
   GSH [cytosol] + HCO3- [cytosol] + prostaglandin C1 [extracellular] => GSH [extracellular] + HCO3- [extracellular] + prostaglandin C1 [cytosol]
   Genes: SLCO2A1
   Evidence: PMID 11076394, 11076396, 14579113
   MetaNetX MNXR106220 Closed in the default model.

519. MAR06263
   prostaglandin C1 [cytosol] => prostaglandin C1 [extracellular]
   Genes: SLC22A10
   Evidence: PMID 12883891, 12856180, 11023036, 1554704, 18021224, 4553030, 793184, 8725559, 8781017, 12739169
   MetaNetX MNXR106242 Closed in the default model.

520. MAR06175
   glutathionyl-leukotriene C4 [cytosol] + HCO3- [cytosol] + prostaglandin C1 [extracellular] => glutathionyl-leukotriene C4 [extracellular] + HCO3- [extracellular] + prostaglandin C1 [cytosol]
   Genes: SLCO1B1
   Evidence: PMID 14579113, 11076396
   MetaNetX MNXR106166 Closed in the default model.

521. MAR06176
   HCO3- [cytosol] + prostaglandin C1 [extracellular] + S-glutathionyl-2-4-dinitrobenzene [cytosol] => HCO3- [extracellular] + prostaglandin C1 [cytosol] + S-glutathionyl-2-4-dinitrobenzene [extracellular]
   Genes: SLCO1B1
   Evidence: PMID 14579113, 11076396
   MetaNetX MNXR106167 Closed in the default model.

522. MAR06177
   HCO3- [cytosol] + prostaglandin C1 [extracellular] + S-glutathionyl-ethacrynic acid [cytosol] => HCO3- [extracellular] + prostaglandin C1 [cytosol] + S-glutathionyl-ethacrynic acid [extracellular]
   Genes: SLCO1B1
   Evidence: PMID 14579113, 11076396
   MetaNetX MNXR106168 Closed in the default model.

523. MAR06229
   GSH [cytosol] + HCO3- [cytosol] + prostaglandin C2 [extracellular] => GSH [extracellular] + HCO3- [extracellular] + prostaglandin C2 [cytosol]
   Genes: SLCO2A1
   Evidence: PMID 11076394, 11076396, 14579113
   MetaNetX MNXR106221 Closed in the default model.

524. MAR06264
   prostaglandin C2 [cytosol] => prostaglandin C2 [extracellular]
   Genes: SLC22A10
   Evidence: PMID 12883891, 12856180, 11023036, 1554704, 18021224, 4553030, 793184, 8725559, 8781017, 12739169
   MetaNetX MNXR106243 Closed in the default model.

525. MAR06178
   glutathionyl-leukotriene C4 [cytosol] + HCO3- [cytosol] + prostaglandin C2 [extracellular] => glutathionyl-leukotriene C4 [extracellular] + HCO3- [extracellular] + prostaglandin C2 [cytosol]
   Genes: SLCO1B1
   Evidence: PMID 14579113, 11076396
   MetaNetX MNXR106169 Closed in the default model.

526. MAR06179
   HCO3- [cytosol] + prostaglandin C2 [extracellular] + S-glutathionyl-2-4-dinitrobenzene [cytosol] => HCO3- [extracellular] + prostaglandin C2 [cytosol] + S-glutathionyl-2-4-dinitrobenzene [extracellular]
   Genes: SLCO1B1
   Evidence: PMID 14579113, 11076396
   MetaNetX MNXR106170 Closed in the default model.

527. MAR06180
   HCO3- [cytosol] + prostaglandin C2 [extracellular] + S-glutathionyl-ethacrynic acid [cytosol] => HCO3- [extracellular] + prostaglandin C2 [cytosol] + S-glutathionyl-ethacrynic acid [extracellular]
   Genes: SLCO1B1
   Evidence: PMID 14579113, 11076396
   MetaNetX MNXR106171 Closed in the default model.

528. MAR06230
   GSH [cytosol] + HCO3- [cytosol] + prostaglandin D1 [extracellular] => GSH [extracellular] + HCO3- [extracellular] + prostaglandin D1 [cytosol]
   Genes: SLCO2A1
   Evidence: PMID 11076394, 11076396, 14579113
   MetaNetX MNXR106222 Closed in the default model.

529. MAR06265
   prostaglandin D1 [cytosol] => prostaglandin D1 [extracellular]
   Genes: SLC22A10
   Evidence: PMID 12883891, 12856180, 11023036, 1554704, 18021224, 4553030, 793184, 8725559, 8781017, 12739169
   MetaNetX MNXR106244 Closed in the default model.

530. MAR06181
   glutathionyl-leukotriene C4 [cytosol] + HCO3- [cytosol] + prostaglandin D1 [extracellular] => glutathionyl-leukotriene C4 [extracellular] + HCO3- [extracellular] + prostaglandin D1 [cytosol]
   Genes: SLCO1B1
   Evidence: PMID 14579113, 11076396
   MetaNetX MNXR106172 Closed in the default model.

531. MAR06182
   HCO3- [cytosol] + prostaglandin D1 [extracellular] + S-glutathionyl-2-4-dinitrobenzene [cytosol] => HCO3- [extracellular] + prostaglandin D1 [cytosol] + S-glutathionyl-2-4-dinitrobenzene [extracellular]
   Genes: SLCO1B1
   Evidence: PMID 14579113, 11076396
   MetaNetX MNXR106173 Closed in the default model.

532. MAR06183
   HCO3- [cytosol] + prostaglandin D1 [extracellular] + S-glutathionyl-ethacrynic acid [cytosol] => HCO3- [extracellular] + prostaglandin D1 [cytosol] + S-glutathionyl-ethacrynic acid [extracellular]
   Genes: SLCO1B1
   Evidence: PMID 14579113, 11076396
   MetaNetX MNXR106174 Closed in the default model.

533. MAR06231
   GSH [cytosol] + HCO3- [cytosol] + prostaglandin D2 [extracellular] => GSH [extracellular] + HCO3- [extracellular] + prostaglandin D2 [cytosol]
   Genes: SLCO2A1
   Evidence: PMID 11076394, 11076396, 14579113
   MetaNetX MNXR106223 Closed in the default model.

534. MAR01331
   prostaglandin D2 [cytosol] => prostaglandin D2 [endoplasmic reticulum]
   Rhea 50979, 50976 Closed in the default model.

535. MAR06232
   GSH [cytosol] + HCO3- [cytosol] + prostaglandin D3 [extracellular] => GSH [extracellular] + HCO3- [extracellular] + prostaglandin D3 [cytosol]
   Genes: SLCO2A1
   Evidence: PMID 11076394, 11076396, 14579113
   MetaNetX MNXR106224 Closed in the default model.

536. MAR06267
   prostaglandin D3 [cytosol] => prostaglandin D3 [extracellular]
   Genes: SLC22A10
   Evidence: PMID 12883891, 12856180, 11023036, 1554704, 18021224, 4553030, 793184, 8725559, 8781017, 12739169
   MetaNetX MNXR106246 Closed in the default model.

537. MAR06187
   glutathionyl-leukotriene C4 [cytosol] + HCO3- [cytosol] + prostaglandin D3 [extracellular] => glutathionyl-leukotriene C4 [extracellular] + HCO3- [extracellular] + prostaglandin D3 [cytosol]
   Genes: SLCO1B1
   Evidence: PMID 14579113, 11076396
   MetaNetX MNXR106178 Closed in the default model.

538. MAR06188
   HCO3- [cytosol] + prostaglandin D3 [extracellular] + S-glutathionyl-2-4-dinitrobenzene [cytosol] => HCO3- [extracellular] + prostaglandin D3 [cytosol] + S-glutathionyl-2-4-dinitrobenzene [extracellular]
   Genes: SLCO1B1
   Evidence: PMID 14579113, 11076396
   MetaNetX MNXR106179 Closed in the default model.

539. MAR06189
   HCO3- [cytosol] + prostaglandin D3 [extracellular] + S-glutathionyl-ethacrynic acid [cytosol] => HCO3- [extracellular] + prostaglandin D3 [cytosol] + S-glutathionyl-ethacrynic acid [extracellular]
   Genes: SLCO1B1
   Evidence: PMID 14579113, 11076396
   MetaNetX MNXR106180 Closed in the default model.

540. MAR06236
   GSH [cytosol] + HCO3- [cytosol] + prostaglandin F2alpha [extracellular] => GSH [extracellular] + HCO3- [extracellular] + prostaglandin F2alpha [cytosol]
   Genes: SLCO2A1
   Evidence: PMID 11076394, 11076396, 14579113
   MetaNetX MNXR106228 Closed in the default model.

541. MAR06237
   GSH [cytosol] + HCO3- [cytosol] + prostaglandin F2beta [extracellular] => GSH [extracellular] + HCO3- [extracellular] + prostaglandin F2beta [cytosol]
   Genes: SLCO2A1
   Evidence: PMID 11076394, 11076396, 14579113
   MetaNetX MNXR106229 Closed in the default model.

542. MAR06271
   prostaglandin F2beta [cytosol] => prostaglandin F2beta [extracellular]
   Genes: SLC22A10
   Evidence: PMID 12883891, 12856180, 11023036, 1554704, 18021224, 4553030, 793184, 8725559, 8781017, 12739169
   MetaNetX MNXR106250 Closed in the default model.

543. MAR06202
   glutathionyl-leukotriene C4 [cytosol] + HCO3- [cytosol] + prostaglandin F2beta [extracellular] => glutathionyl-leukotriene C4 [extracellular] + HCO3- [extracellular] + prostaglandin F2beta [cytosol]
   Genes: SLCO1B1
   Evidence: PMID 14579113, 11076396
   MetaNetX MNXR106193 Closed in the default model.

544. MAR06203
   HCO3- [cytosol] + prostaglandin F2beta [extracellular] + S-glutathionyl-2-4-dinitrobenzene [cytosol] => HCO3- [extracellular] + prostaglandin F2beta [cytosol] + S-glutathionyl-2-4-dinitrobenzene [extracellular]
   Genes: SLCO1B1
   Evidence: PMID 14579113, 11076396
   MetaNetX MNXR106194 Closed in the default model.

545. MAR06204
   HCO3- [cytosol] + prostaglandin F2beta [extracellular] + S-glutathionyl-ethacrynic acid [cytosol] => HCO3- [extracellular] + prostaglandin F2beta [cytosol] + S-glutathionyl-ethacrynic acid [extracellular]
   Genes: SLCO1B1
   Evidence: PMID 14579113, 11076396
   MetaNetX MNXR106195 Closed in the default model.

546. MAR06238
   GSH [cytosol] + HCO3- [cytosol] + prostaglandin G2 [extracellular] => GSH [extracellular] + HCO3- [extracellular] + prostaglandin G2 [cytosol]
   Genes: SLCO2A1
   Evidence: PMID 11076394, 11076396, 14579113
   MetaNetX MNXR106230 Closed in the default model.

547. MAR06272
   prostaglandin G2 [cytosol] => prostaglandin G2 [extracellular]
   Genes: SLC22A10
   Evidence: PMID 12883891, 12856180, 11023036, 1554704, 18021224, 4553030, 793184, 8725559, 8781017, 12739169
   MetaNetX MNXR106251 Closed in the default model.

548. MAR06206
   HCO3- [cytosol] + prostaglandin G2 [extracellular] + S-glutathionyl-2-4-dinitrobenzene [cytosol] => HCO3- [extracellular] + prostaglandin G2 [cytosol] + S-glutathionyl-2-4-dinitrobenzene [extracellular]
   Genes: SLCO1B1
   Evidence: PMID 14579113, 11076396
   MetaNetX MNXR106197 Closed in the default model.

549. MAR01306
   prostaglandin G2 [cytosol] <=> prostaglandin G2 [endoplasmic reticulum]

550. MAR06207
   HCO3- [cytosol] + prostaglandin G2 [extracellular] + S-glutathionyl-ethacrynic acid [cytosol] => HCO3- [extracellular] + prostaglandin G2 [cytosol] + S-glutathionyl-ethacrynic acid [extracellular]
   Genes: SLCO1B1
   Evidence: PMID 14579113, 11076396
   MetaNetX MNXR106198 Closed in the default model.

551. MAR06239
   GSH [cytosol] + HCO3- [cytosol] + prostaglandin H2 [extracellular] => GSH [extracellular] + HCO3- [extracellular] + prostaglandin H2 [cytosol]
   Genes: SLCO2A1
   Evidence: PMID 11076394, 11076396, 14579113
   MetaNetX MNXR106231 Closed in the default model.

552. MAR06273
   prostaglandin H2 [cytosol] => prostaglandin H2 [extracellular]
   Genes: SLC22A10
   Evidence: PMID 12883891, 12856180, 11023036, 1554704, 18021224, 4553030, 793184, 8725559, 8781017, 12739169
   MetaNetX MNXR106252 Closed in the default model.

553. MAR06208
   glutathionyl-leukotriene C4 [cytosol] + HCO3- [cytosol] + prostaglandin H2 [extracellular] => glutathionyl-leukotriene C4 [extracellular] + HCO3- [extracellular] + prostaglandin H2 [cytosol]
   Genes: SLCO1B1
   Evidence: PMID 14579113, 11076396
   MetaNetX MNXR106199 Closed in the default model.

554. MAR01311
   prostaglandin H2 [cytosol] => prostaglandin H2 [endoplasmic reticulum] Closed in the default model.

555. MAR06209
   HCO3- [cytosol] + prostaglandin H2 [extracellular] + S-glutathionyl-2-4-dinitrobenzene [cytosol] => HCO3- [extracellular] + prostaglandin H2 [cytosol] + S-glutathionyl-2-4-dinitrobenzene [extracellular]
   Genes: SLCO1B1
   Evidence: PMID 14579113, 11076396
   MetaNetX MNXR106200 Closed in the default model.

556. MAR06210
   HCO3- [cytosol] + prostaglandin H2 [extracellular] + S-glutathionyl-ethacrynic acid [cytosol] => HCO3- [extracellular] + prostaglandin H2 [cytosol] + S-glutathionyl-ethacrynic acid [extracellular]
   Genes: SLCO1B1
   Evidence: PMID 14579113, 11076396
   MetaNetX MNXR106201 Closed in the default model.

557. MAR08936
   HCO3- [cytosol] + prostaglandin H2 [extracellular] => HCO3- [extracellular] + prostaglandin H2 [cytosol]
   Genes: SLCO2A1
   MetaNetX MNXR103205 Closed in the default model.

558. MAR06240
   GSH [cytosol] + HCO3- [cytosol] + prostaglandin I2 [extracellular] => GSH [extracellular] + HCO3- [extracellular] + prostaglandin I2 [cytosol]
   Genes: SLCO2A1
   Evidence: PMID 11076394, 11076396, 14579113
   MetaNetX MNXR106232 Closed in the default model.

559. MAR06274
   prostaglandin I2 [cytosol] => prostaglandin I2 [extracellular]
   Genes: SLC22A10
   Evidence: PMID 12883891, 12856180, 11023036, 1554704, 18021224, 4553030, 793184, 8725559, 8781017, 12739169
   MetaNetX MNXR103207 Closed in the default model.

560. MAR06211
   glutathionyl-leukotriene C4 [cytosol] + HCO3- [cytosol] + prostaglandin I2 [extracellular] => glutathionyl-leukotriene C4 [extracellular] + HCO3- [extracellular] + prostaglandin I2 [cytosol]
   Genes: SLCO1B1
   Evidence: PMID 14579113, 11076396
   MetaNetX MNXR106202 Closed in the default model.

561. MAR01309
   prostaglandin I2 [cytosol] => prostaglandin I2 [endoplasmic reticulum] Closed in the default model.

562. Formation of Prostaglandin I2 (MAR10395)
   prostaglandin I2 => 15-Keto-Prostaglandin F2A  (cytosol)
   Evidence: PMID 21962087 Closed in the default model.

563. MAR06212
   HCO3- [cytosol] + prostaglandin I2 [extracellular] + S-glutathionyl-2-4-dinitrobenzene [cytosol] => HCO3- [extracellular] + prostaglandin I2 [cytosol] + S-glutathionyl-2-4-dinitrobenzene [extracellular]
   Genes: SLCO1B1
   Evidence: PMID 14579113, 11076396
   MetaNetX MNXR106203 Closed in the default model.

564. MAR06213
   HCO3- [cytosol] + prostaglandin I2 [extracellular] + S-glutathionyl-ethacrynic acid [cytosol] => HCO3- [extracellular] + prostaglandin I2 [cytosol] + S-glutathionyl-ethacrynic acid [extracellular]
   Genes: SLCO1B1
   Evidence: PMID 14579113, 11076396
   MetaNetX MNXR106204 Closed in the default model.

565. MAR08937
   HCO3- [cytosol] + prostaglandin I2 [extracellular] => HCO3- [extracellular] + prostaglandin I2 [cytosol]
   MetaNetX MNXR103206 Closed in the default model.

566. MAR04940
   GSH [cytosol] + Pi [mitochondria] => GSH [mitochondria] + Pi [cytosol]
   Genes: SLC25A10
   Evidence: PMID 15845418, 16600197, 9639574
   MetaNetX MNXR105402 Closed in the default model.

567. MAR09014
   GSH [cytosol] => GSH [peroxisome]

568. MAR01035
   GSH [cytosol] <=> GSH [endoplasmic reticulum]
   MetaNetX MNXR100449

569. Utilized Transport (MAR02382), EC 1.8.1.9
   GSH [cytosol] => GSH [extracellular]
   Evidence: PMID 15845416
   MetaNetX MNXR100449 Closed in the default model.

570. MAR06251
   LTD4 [cytosol] => LTD4 [extracellular]
   Evidence: PMID 12883891, 12856180, 11023036, 1554704, 18021224, 4553030, 793184, 8725559, 8781017, 12739169 Closed in the default model.

571. MAR06139
   glutathionyl-leukotriene C4 [cytosol] + HCO3- [cytosol] + LTD4 [extracellular] => glutathionyl-leukotriene C4 [extracellular] + HCO3- [extracellular] + LTD4 [cytosol]
   Genes: SLCO1B1
   Evidence: PMID 14579113, 11076396
   MetaNetX MNXR106130 Closed in the default model.

572. MAR08553
   LTD4 [cytosol] => LTD4 [endoplasmic reticulum]
   MetaNetX MNXR101047 Closed in the default model.

573. MAR06140
   HCO3- [cytosol] + LTD4 [extracellular] + S-glutathionyl-2-4-dinitrobenzene [cytosol] => HCO3- [extracellular] + LTD4 [cytosol] + S-glutathionyl-2-4-dinitrobenzene [extracellular]
   Genes: SLCO1B1
   Evidence: PMID 14579113, 11076396
   MetaNetX MNXR106131 Closed in the default model.

574. MAR06141
   HCO3- [cytosol] + LTD4 [extracellular] + S-glutathionyl-ethacrynic acid [cytosol] => HCO3- [extracellular] + LTD4 [cytosol] + S-glutathionyl-ethacrynic acid [extracellular]
   Genes: SLCO1B1
   Evidence: PMID 14579113, 11076396
   MetaNetX MNXR106132 Closed in the default model.

575. MAR06135
   dehydroepiandrosterone sulfate [extracellular] + HCO3- [cytosol] + S-glutathionyl-ethacrynic acid [cytosol] => dehydroepiandrosterone sulfate [cytosol] + HCO3- [extracellular] + S-glutathionyl-ethacrynic acid [extracellular]
   Genes: SLCO1B1
   Evidence: PMID 14579113, 11076396
   MetaNetX MNXR106126 Closed in the default model.

576. MAR06249
   dehydroepiandrosterone sulfate [extracellular] => dehydroepiandrosterone sulfate [cytosol]
   Genes: ABCC11 or SLCO2B1
   Evidence: PMID 12883891, 12856180, 11023036, 1554704, 18021224, 4553030, 793184, 8725559, 8781017, 12739169
   MetaNetX MNXR97397 Closed in the default model.

577. MAR08847
   dehydroepiandrosterone sulfate [extracellular] + HCO3- [cytosol] => dehydroepiandrosterone sulfate [cytosol] + HCO3- [extracellular]
   Genes: SLCO1A2 or SLCO1B3 or SLCO1B1 or SLCO2B1
   MetaNetX MNXR97398 Closed in the default model.

578. MAR06130
   estrone 3-sulfate [extracellular] + glutathionyl-leukotriene C4 [cytosol] + HCO3- [cytosol] => estrone 3-sulfate [cytosol] + glutathionyl-leukotriene C4 [extracellular] + HCO3- [extracellular]
   Genes: SLCO1B1
   Evidence: PMID 14579113, 11076396
   MetaNetX MNXR106121 Closed in the default model.

579. MAR06132
   estrone 3-sulfate [extracellular] + HCO3- [cytosol] + S-glutathionyl-ethacrynic acid [cytosol] => estrone 3-sulfate [cytosol] + HCO3- [extracellular] + S-glutathionyl-ethacrynic acid [extracellular]
   Genes: SLCO1B1
   Evidence: PMID 14579113, 11076396
   MetaNetX MNXR106123 Closed in the default model.

580. MAR06248
   estrone 3-sulfate [extracellular] => estrone 3-sulfate [cytosol]
   Genes: SLCO2B1
   Evidence: PMID 12883891, 12856180, 11023036, 1554704, 18021224, 4553030, 793184, 8725559, 8781017, 12739169
   MetaNetX MNXR106234 Closed in the default model.

581. MAR07946
   estrone 3-sulfate [extracellular] + 2 Na+ [extracellular] => estrone 3-sulfate [cytosol] + 2 Na+ [cytosol]
   Genes: SLC10A1 or SLC10A2
   MetaNetX MNXR97964 Closed in the default model.

582. Estrone-Sulphate Transport by ABCa8 (MAR09881)
   ATP [cytosol] + estrone 3-sulfate [extracellular] + H2O [cytosol] => ADP [cytosol] + estrone 3-sulfate [cytosol] + H+ [cytosol] + Pi [cytosol]
   Genes: ABCA8
   Rhea 65957, 65956 Closed in the default model.

583. Transport of Folate (MAR06893)
   folate [extracellular] + H+ [extracellular] => folate [cytosol] + H+ [cytosol]
   Genes: SLC46A1
   Evidence: PMID 19762432
   MetaNetX MNXR99612 Closed in the default model.

584. Folate Transport by OATP (MAR09885)
   folate [extracellular] + HCO3- [cytosol] => folate [cytosol] + HCO3- [extracellular]
   Genes: SLCO1A2 or SLCO1B1 Closed in the default model.

585. Transport of Trans-4-Coumarate, Extracellular (MAR11756)
   4-coumarate [cytosol] + hydroxide [extracellular] <=> hydroxide [cytosol] + 4-coumarate [extracellular]
   Genes: SLC22A11
   Evidence: PMID 21538853, 17229912

586. Transport by Rfc into Extracellular Space (MAR11805)
   hydroxide [cytosol] + 5,10-methylene-THF [extracellular] <=> 5,10-methylene-THF [cytosol] + hydroxide [extracellular]
   Genes: SLC19A1
   Evidence: PMID 12852262

587. MAR03950
   5,10-methylene-THF [cytosol] <=> 5,10-methylene-THF [mitochondria]
   MetaNetX MNXR101630

588. Transport by ABCa11 into Extracellular Space (MAR11809)
   5,10-methylene-THF [cytosol] + ATP [cytosol] + H2O [cytosol] => ADP [cytosol] + H+ [cytosol] + Pi [cytosol] + 5,10-methylene-THF [extracellular]
   Genes: ABCB4 or ABCC2 or ABCC1 or ABCC5 or ABCG2 or ABCC11 or ABCC4
   Evidence: PMID 21568705 Closed in the default model.

589. Transport by Pcet into Extracellular Space (MAR11787)
   H+ [extracellular] + 5,10-methylene-THF [extracellular] => 5,10-methylene-THF [cytosol] + H+ [cytosol]
   Genes: SLC46A1
   Evidence: PMID 24653705, 23609145 Closed in the default model.